AGORA2 Acinetobacter baumannii ABNIH1: Reactions with no subsystem
Organism: Acinetobacter baumannii ABNIH1
19 reactions and 7 genes.

reaction | equation | compartment | EC | gene rule | PMID
ATPS4pp: ATP synthase (four protons for one ATP), periplasmatic | ADP [cytosol] + 4 H+ [periplasm] + phosphate [cytosol] => ATP [cytosol] + H2O [cytosol] + 3 H+ [cytosol] | several | - | - | -
CYTBDpp: cytochrome oxidase bd (ubiquinol-8: 2 protons), periplasmatic | 2 H+ [cytosol] + 0.5 O2 [cytosol] + Ubiquinol-8 [cytosol] => H2O [cytosol] + 2 H+ [periplasm] + Ubiquinone-8 [cytosol] | several | - | - | -
FDMO: FMNH2-dependent monooxygenase | Reduced FMN + Isethionic acid + O2 => FMN + glycolaldehyde + H2O + H+ + Sulfite | cytosol | 1.14.14.5 | ABNIH1_RS27790 | -
FDMO2: FMNH2-dependent monooxygenase (methanesulfonate) | Reduced FMN + methanesulfonate + O2 => formaldehyde + FMN + H2O + H+ + Sulfite | cytosol | 1.14.14.34, 1.14.14.5, 1.14.14. | ABNIH1_RS27790 | -
FDMO3: FMNH2-dependent monooxygenase (ethanesulfonate) | ethanesulfonate + Reduced FMN + O2 => Acetaldehyde + FMN + H2O + H+ + Sulfite | cytosol | - | ABNIH1_RS27790 | -
FDMO4: FMNH2-dependent monooxygenase (butanesulfonate) | butanesulfonate + Reduced FMN + O2 => Butanal + FMN + H2O + H+ + Sulfite | cytosol | 1.14.14.5 | ABNIH1_RS27790 | -
FDMO5: FMN-dependent monooxygenase (hexanesulfonate) | Reduced FMN + hexanesulfonate + O2 => FMN + H2O + H+ + hexanal + Sulfite | cytosol | - | ABNIH1_RS27790 | -
FDMO6: FMNH2-dependent monooxygenase (sulfoacetate) | Reduced FMN + O2 + sulfoacetate => FMN + glyoxylate + H2O + H+ + Sulfite | cytosol | - | ABNIH1_RS27790 | -
FRDOr: ferredoxin oxidoreductase | Reduced ferredoxin + NADP+ <=> Oxidized ferredoxin + H+ + NADPH | cytosol | 1.18.1.2 | ABNIH1_RS23450 or ABNIH1_RS30945 | -
HYD1pp: hydrogenase (ubiquinone-8: 2 protons), periplasmatic | Hydrogen [cytosol] + 2 H+ [cytosol] + Ubiquinone-8 [cytosol] => 2 H+ [periplasm] + Ubiquinol-8 [cytosol] | several | - | - | -
NADH5: NADH dehydrogenase (ubiquinone-8 ) | H+ + NADH + Ubiquinone-8 => NAD+ + Ubiquinol-8 | cytosol | 1.6.5.3 | ABNIH1_RS35640 or ABNIH1_RS29280 | -
NADH6pp: NADH dehydrogenase (ubiquinone-8 & 3.5 protons), periplasmatic | 4.5 H+ [cytosol] + NADH [cytosol] + Ubiquinone-8 [cytosol] => 3.5 H+ [periplasm] + NAD+ [cytosol] + Ubiquinol-8 [cytosol] | several | - | - | -
NADH9: NADH dehydrogenase (demethylmenaquinone-8 & 0 protons) | 2-Demethylmenaquinone 8 + H+ + NADH => 2-Demethylmenaquinol 8 + NAD+ | cytosol | 1.6.5.3 | ABNIH1_RS35640 or ABNIH1_RS29280 | -
NTRIR2x: nitrite Reductase (NADH) | 5 H+ + 3 NADH + Nitrite => 2 H2O + 3 NAD+ + Ammonium | cytosol | 1.7.1.15 | 992402.3.3247_49.peg or 992402.3.3248_49.peg | -
NTRIR2y: Nitrite reductase (NADP) | 5 H+ + 3 NADPH + Nitrite => 2 H2O + 3 NADP+ + Ammonium | cytosol | 1.7.1.4 | 992402.3.3247_49.peg or 992402.3.3248_49.peg | -
CYOmqpp: Cytochrome oxidase, proton pump (Menaquinol), periplasmatic | 4 H+ [cytosol] + Menaquinol 8 [cytosol] + 0.5 O2 [cytosol] => H2O [cytosol] + 4 H+ [periplasm] + Menaquinone 8 [cytosol] | several | - | - | -
NADH10: NADH dehydrogenase (menaquinone-8 & 0 protons) | H+ + Menaquinone 8 + NADH => Menaquinol 8 + NAD+ | cytosol | 1.6.5.3 | ABNIH1_RS29280 or ABNIH1_RS35640 | -
CYTBD2pp: cytochrome oxidase bd (menaquinol-8: 2 protons), periplasmatic | 2 H+ [cytosol] + Menaquinol 8 [cytosol] + 0.5 O2 [cytosol] => H2O [cytosol] + 2 H+ [periplasm] + Menaquinone 8 [cytosol] | several | - | - | -
bio1 | 0.0030965 10-Formyltetrahydrofolate + 0.0030965 2-Demethylmenaquinone 8 + 0.0030965 5-Methyltetrahydrofolate + 0.0030965 acyl carrier protein + 0.025011 Peptidoglycan polymer (n subunits) + 0.0030965 Adenosylcobalamin + 0.42793 L-alanine + 0.0030965 S-Adenosyl-L-methionine + 0.2467 L-arginine + 0.20083 L-asparagine + 0.20083 L-aspartate + 40.1102 ATP + 0.0030965 calcium(2+) + 0.0030965 Chloride + 0.010648 cardiolipin (tetraoctadecanoyl, n-C18:0) + 0.010648 cardiolipin (14-methyl-hexadecanoyl, anteiso-C17) + 0.010648 cardiolipin (15-methyl-hexadecanoyl, iso-C17) + 0.0030965 CoA + 0.0030965 Co2+ + 0.025011 core oligosaccharide lipid A + 0.084104 CTP + 0.0030965 Cu2+ + 0.076147 L-cysteine + 0.019515 dATP + 0.01253 dCTP + 0.01253 dGTP + DNA replication + 0.02504 dTDP-L-rhamnose + 0.019515 dTTP + 0.0030965 FAD + 0.0030965 Fe2+ + 0.0030965 Fe3+ + 0.21909 L-glutamine + 0.21909 L-glutamate + 0.50987 Glycine + 0.0030965 Reduced glutathione + 0.13541 GTP + 35.5403 H2O + 0.079264 L-histidine + 0.2418 L-isoleucine + 0.0030965 potassium + 0.02504 KDO(2)-lipid IV(A) with laurate + 0.37539 L-leucine + 0.28544 L-lysine + 0.1278 L-methionine + 0.0030965 magnesium + 0.0030965 Mn2+ + 0.0030965 Menaquinone 8 + 0.0030965 NAD+ + 0.0030965 NADP+ + 0.010648 phosphatidylethanolamine (dioctadecanoyl, n-C18:0) + 0.010648 Phosphatidylethanolamine (14-methyl-hexadecanoyl, anteiso-C17) + 0.010648 Phosphatidylethanolamine (15-methyl-hexadecanoyl, iso-C17) + 0.010648 Phosphatidylglycerol (dioctadecanoyl, n-C18:0) + 0.010648 Phosphatidylglycerol (14-methyl-hexadecanoyl, anteiso-C17) + 0.010648 Phosphatidylglycerol (15-methyl-hexadecanoyl, iso-C17) + 0.15452 L-phenylalanine + 0.0030965 Protoheme + 0.18435 L-proline + Protein biosynthesis + 0.0030965 Putrescine + 0.0030965 Pyridoxal 5-phosphate + 0.0030965 Ubiquinone-8 + 0.0030965 Riboflavin + RNA transcription + 0.17946 L-serine + 0.0030965 Siroheme + 0.0030965 sulfate + 0.0030965 Spermidine + 0.0030965 5,6,7,8-Tetrahydrofolate + 0.0030965 Thiamine diphosphate + 0.21107 L-threonine + 0.047202 L-tryptophan + 0.12068 L-tyrosine + 0.025011 Undecaprenyl diphosphate + 0.090832 UTP + 0.35223 L-valine + 0.0030965 Zinc => 0.025011 Peptidoglycan polymer (n-1 subunits) + 40 ADP + 0.0030965 apoprotein + Produced biomass + 0.0030965 Cobinamide + 0.0030965 5,6-Dimethylbenzimidazole + 40 H+ + 39.9969 phosphate + 0.48461 Diphosphate | cytosol | - | - | -